AOryzifermentans (Anna-cell/mimeco): histamine degradation
Organism: an organism or community that the file does not name
24 reactions and 7 genes.

1. 2,5-dioxopentanoate:NADP+ 5-oxidoreductase, EC 1.2.1.26
   H2O + NADP + 2,5-Dioxopentanoate <=> 2 H+ + 2-Oxoglutarate + NADPH  (cytosol)
   Genes: WP_006116615.1 or WP_063353568.1 or WP_089178719.1 or WP_089179393.1 or WP_089179531.1
   KEGG R00264; MetaNetX MNXR106443

2. Acetaldehyde:NAD+ oxidoreductase, EC 1.2.1.3, 1.1.1.70
   H2O + NAD + Acetaldehyde => 2 H+ + NADH + Acetate  (cytosol)
   Genes: WP_006116615.1 or WP_063353568.1 or WP_089179393.1 or WP_089179402.1 or WP_089179531.1
   KEGG R00710; MetaNetX MNXR95749

3. 3-aminopropanal:NAD+ oxidoreductase, EC 1.2.1.19, 1.5.1.35
   2 H+ + NADH + beta-Alanine <=> H2O + NAD + 3-Aminopropanal  (cytosol)
   Genes: WP_006116615.1 or WP_063353568.1 or WP_089179393.1 or WP_089179402.1 or WP_089179531.1
   KEGG R00904; MetaNetX MNXR95748

4. D-Glyceraldehyde:NAD+ oxidoreductase, EC 1.2.1.3, 1.1.1.70
   H2O + NAD + D-Glyceraldehyde => 2 H+ + NADH + Glycerate  (cytosol)
   Genes: WP_006116615.1 or WP_063353568.1 or WP_089179393.1 or WP_089179531.1
   KEGG R01752; MetaNetX MNXR100310

5. 4-Aminobutyraldehyde:NAD+ oxidoreductase, EC 1.2.1.3, 1.1.1.70
   H2O + NADP + 4-Aminobutanal => 2 H+ + NADPH + GABA  (cytosol)
   Genes: WP_006116615.1 or WP_063353568.1 or WP_089179393.1 or WP_089179531.1
   KEGG R01986; MetaNetX MNXR94991

6. Tryptamine:oxygen oxidoreductase(deaminating)(flavin-containing), EC 1.4.3.4, 1.4.3.9
   H2O + O2 + Tryptamine => NH3 + H2O2 + Indoleacetaldehyde  (cytosol)
   Genes: WP_006116456.1
   KEGG R02173; MetaNetX MNXR104952

7. Indole-3-acetaldehyde:NAD+ oxidoreductase, EC 1.2.1.3, 1.1.1.70
   H2O + NAD + Indoleacetaldehyde <=> 2 H+ + NADH + Indoleacetate  (cytosol)
   Genes: WP_006116615.1 or WP_063353568.1 or WP_089179393.1 or WP_089179531.1
   KEGG R02678; MetaNetX MNXR95744

8. 4-aminobutanal:NAD+ 1-oxidoreductase, EC 1.2.1.19, 1.5.1.35
   H2O + NAD + 4-Aminobutanal => 2 H+ + NADH + GABA  (cytosol)
   Genes: WP_006116615.1 or WP_063353568.1 or WP_089179393.1 or WP_089179402.1 or WP_089179531.1
   KEGG R02549; MetaNetX MNXR95191

9. 2-Propyn-1-al:NAD+ oxidoreductase, EC 1.2.1.3, 1.1.1.70
   H2O + NAD + 2-Propyn-1-al <=> 2 H+ + NADH + Propynoate  (cytosol)
   Genes: WP_006116615.1 or WP_063353568.1 or WP_089179393.1 or WP_089179531.1
   KEGG R02940; MetaNetX MNXR107839

10. D-Glucuronolactone:NAD+ oxidoreductase, EC 1.2.1.3, 1.1.1.70
   2 H2O + NAD + Glucurone => 3 H+ + NADH + D-Glucarate  (cytosol)
   Genes: WP_006116615.1 or WP_063353568.1 or WP_089179393.1 or WP_089179531.1
   KEGG R02957; MetaNetX MNXR95753

11. 4-Trimethylammoniobutanal:NAD+ 1-oxidoreductase, EC 1.2.1.47
   H2O + NAD + 4-Trimethylammoniobutanal <=> 2 H+ + NADH + gamma-butyrobetaine  (cytosol)
   Genes: WP_006116615.1 or WP_063353568.1 or WP_089179393.1 or WP_089179402.1 or WP_089179531.1
   KEGG R03283; MetaNetX MNXR108074

12. 3,4-Dihydroxyphenylacetaldehyde:NAD+ oxidoreductase, EC 1.2.1.29
   H2O + NAD + Protocatechuatealdehyde <=> 2 H+ + NADH + Homoprotocatechuate  (cytosol)
   Genes: WP_006116615.1 or WP_063353568.1 or WP_089179393.1 or WP_089179402.1 or WP_089179531.1
   KEGG R03300; MetaNetX MNXR94831

13. (S)-Methylmalonate semialdehyde:NAD+ oxidoreductase, EC 1.2.1.3, 1.1.1.70
   H2O + NAD + 3-Oxo-2-methylpropanoate <=> 2 H+ + NADH + Methylmalonate  (cytosol)
   Genes: WP_006116615.1 or WP_063353568.1 or WP_089179393.1 or WP_089179531.1

14. Imidazole acetaldehyde:NAD+ oxidoreductase, EC 1.2.1.3, 1.1.1.70
   H2O + NAD + Imidazole acetaldehyde <=> 2 H+ + NADH + 4-Imidazoleacetate  (cytosol)
   Genes: WP_006116615.1 or WP_063353568.1 or WP_089179393.1 or WP_089179531.1
   KEGG R04065; MetaNetX MNXR95745

15. 3alpha,7alpha-Dihydroxy-5beta-cholestan-26-al:NAD+ oxidoreductase, EC 1.2.1.3, 1.1.1.70
   H2O + NAD + 3alpha,7alpha-Dihydroxy-5beta-cholestan-26-al <=> 2 H+ + NADH + 3alpha,7alpha-Dihydroxy-5beta-cholestanate  (cytosol)
   Genes: WP_006116615.1 or WP_063353568.1 or WP_089179393.1 or WP_089179531.1
   KEGG R04506; MetaNetX MNXR108934

16. 3,4-Dihydroxymandelaldehyde:NAD+ oxidoreductase, EC 1.2.1.3, 1.1.1.70
   H2O + NAD + 3,4-Dihydroxymandelaldehyde <=> 2 H+ + NADH + Dihydroxymandelic acid  (cytosol)
   Genes: WP_006116615.1 or WP_063353568.1 or WP_089179393.1 or WP_089179402.1 or WP_089179531.1
   KEGG R04882; MetaNetX MNXR109188

17. 3-Methoxy-4-hydroxyphenylglycolaldehyde:NAD+ oxidoreductase, EC 1.2.1.3, 1.1.1.70
   H2O + NAD + 3-Methoxy-4-hydroxyphenylglycolaldehyde <=> 2 H+ + NADH + Vanillylmandelic acid  (cytosol)
   Genes: WP_006116615.1 or WP_063353568.1 or WP_089179393.1 or WP_089179402.1 or WP_089179531.1
   KEGG R04891; MetaNetX MNXR109196

18. 5-Hydroxyindoleacetaldehyde:NAD+ oxidoreductase, EC 1.2.1.3, 1.1.1.70
   H2O + NAD + 5-Hydroxyindoleacetaldehyde <=> 2 H+ + NADH + 5-Hydroxyindoleacetate  (cytosol)
   Genes: WP_006116615.1 or WP_063353568.1 or WP_089179393.1 or WP_089179531.1
   KEGG R04903; MetaNetX MNXR109205

19. N4-Acetylaminobutanal:NAD+ oxidoreductase, EC 1.2.1.3, 1.1.1.70
   H2O + NAD + N4-Acetylaminobutanal <=> 2 H+ + NADH + 4-Acetamidobutanoate  (cytosol)
   Genes: WP_006116615.1 or WP_063353568.1 or WP_089179393.1 or WP_089179531.1
   KEGG R05050; MetaNetX MNXR101805

20. Chloroacetaldehyde:NAD+ oxidoreductase, EC 1.2.1.3, 1.1.1.70
   H2O + NAD + 2-Chloroethanal <=> 2 H+ + NADH + Chloroacetic acid  (cytosol)
   Genes: WP_006116615.1 or WP_063353568.1 or WP_089179393.1 or WP_089179531.1
   KEGG R05286; MetaNetX MNXR109457

21. Aldehyde:NAD+ oxidoreductase, EC 1.2.1.3, 1.1.1.70
   H2O + NAD + Perillaldehyde <=> 2 H+ + NADH + Perillic acid  (cytosol)
   Genes: WP_006116615.1 or WP_063353568.1 or WP_089179393.1 or WP_089179531.1
   KEGG R06366; MetaNetX MNXR110183

22. 1-octanal dehydrogenase (NAD+), EC 1.2.1.3, 1.1.1.70
   H2O + NAD + octanal <=> 2 H+ + NADH + octanoate  (cytosol)
   Genes: WP_006116615.1 or WP_063353568.1 or WP_089179393.1 or WP_089179531.1
   MetaNetX MNXR95760

23. fatty aldehyde dehydrogenase, EC 1.2.1.3, 1.1.1.70
   H2O + NAD + 1-Octanal <=> 2 H+ + NADH + octanoate  (cytosol)
   Genes: WP_006116615.1 or WP_063353568.1 or WP_089179393.1 or WP_089179531.1

24. 3-Butyn-1-al:NAD+ oxidoreductase, EC 1.2.1.3, 1.1.1.70
   H2O + NAD + 3-Butyn-1-al <=> 2 H+ + NADH + 3-Butynoate  (cytosol)
   Genes: WP_006116615.1 or WP_063353568.1 or WP_089179393.1 or WP_089179531.1

Genes: WP_006116615.1, WP_063353568.1, WP_089178719.1, WP_089179393.1, WP_089179531.1, WP_089179402.1, WP_006116456.1